One subsystem of CG (cumbof/muODE), a genome-scale metabolic model of an organism or community that the file does not name: 6 reactions and 2 genes.

1. Acetate:CoA ligase (AMP-forming), EC 6.2.1.1
   ATP + CoA + Acetate → PPi + H+ + AMP + Acetyl-CoA  (cytosol)

2. ATP:acetate adenylyltransferase, EC 6.2.1.1
   ATP + Acetate → PPi + Acetyl adenylate  (cytosol)

3. acetyl adenylate:CoA acetyltransferase, EC 6.2.1.1
   CoA + Acetyl adenylate → H+ + AMP + Acetyl-CoA  (cytosol)

4. L-Leucine:2-oxoglutarate aminotransferase, EC 2.6.1.42
   2-Oxoglutarate + L-Leucine ⇌ L-Glutamate + 4MOP  (cytosol)
   Genes: CP102272_1_347 or CP102272_1_544

5. L-Valine:2-oxoglutarate aminotransferase, EC 2.6.1.42
   2-Oxoglutarate + L-Valine ⇌ L-Glutamate + 3-Methyl-2-oxobutanoate  (cytosol)
   Genes: CP102272_1_347 or CP102272_1_544

6. L-Isoleucine:2-oxoglutarate aminotransferase, EC 2.6.1.42
   2-Oxoglutarate + L-Isoleucine ⇌ L-Glutamate + 3MOP  (cytosol)
   Genes: CP102272_1_347 or CP102272_1_544

Genes: CP102272_1_347, CP102272_1_544

Subsystem: L-isoleucine biosynthesis V